Reactions with no subsystem in Paraburkholderia xenovorans LB400 (part 4 of 8)
Subsystem of Burkholderia_xenovorans_LB400_SEED_model (yw595/SEED), a genome-scale metabolic model of Paraburkholderia xenovorans LB400. It holds 742 reactions and 749 genes.

- H2O + NAD + HYXN <=> NADH + H+ + XAN in the cytosol. Xanthine:NAD+ oxidoreductase (EC 1.17.1.4), encoded by (peg.1413) or (peg.1414) or (peg.1415) or (peg.2101) or (peg.2102) or (peg.3213) or (peg.3214) or (peg.3215) or (peg.4264) or (peg.4265) or (peg.4266) or (peg.4918) or (peg.4919) or (peg.7520) or (peg.7521).
- H2O + NAD + XAN <=> NADH + H+ + Urate in the cytosol. xanthine:NAD+ oxidoreductase (EC 1.17.1.4), encoded by (peg.1413 and peg.1415) or (peg.1413 and peg.3215) or (peg.1413 and peg.4264) or (peg.1413 and peg.4919) or (peg.1413 and peg.7521) or (peg.1414) or (peg.1415 and peg.2102) or (peg.1415 and peg.3213) or (peg.1415 and peg.4266) or (peg.2101) or (peg.2102 and peg.3215) or (peg.2102 and peg.4264) or (peg.2102 and peg.4919) or (peg.2102 and peg.7521) or (peg.3213 and peg.3215) or (peg.3213 and peg.4264) or (peg.3213 and peg.4919) or (peg.3213 and peg.7521) or (peg.3214) or (peg.3215 and peg.4266) or (peg.4264 and peg.4266) or (peg.4265) or (peg.4266 and peg.4919) or (peg.4266 and peg.7521) or (peg.4918) or (peg.7520).
- PRPP + XAN => PPi + XMP in the cytosol. XMP:pyrophosphate phosphoribosyltransferase (EC 2.4.2.8), encoded by peg.510.
- NADH + O2 + 2 H+ + 1-Hydroxy-2-naphthoate => H2O + NAD + CO2 + 1,2-Naphthalenediol in the cytosol. rxn03906 (EC 1.14.13.1), encoded by (peg.4307) or (peg.4390).
- ATP + H2CO3 + AIR => ADP + Phosphate + H+ + 5'-Phosphoribosyl-4-carboxy-5-aminoimidazole in the cytosol. NCAIR synthetase and NCAIR mutase, encoded by peg.5172 and peg.5173.
- ADP [cytosol] + Phosphate [cytosol] + 4 H+ [extracellular] <=> H2O [cytosol] + ATP [cytosol] + 3 H+ [cytosol]. ATP synthase (four protons for one ATP) (EC 3.6.3.14, 7.1.2.2), encoded by (peg.4547 and peg.4550 and peg.8049 and peg.8053 and peg.8057) or (peg.4547 and peg.4551 and peg.8049 and peg.8053 and peg.8057) or (peg.4547 and peg.4552 and peg.8049 and peg.8053 and peg.8057) or (peg.4547 and peg.4553 and peg.8049 and peg.8053 and peg.8057) or (peg.4547 and peg.6218 and peg.6219 and peg.6220 and peg.6221 and peg.6222 and peg.8049 and peg.8053 and peg.8057) or (peg.4547 and peg.8049 and peg.8050 and peg.8053 and peg.8057) or (peg.4547 and peg.8049 and peg.8051 and peg.8053 and peg.8057) or (peg.4547 and peg.8049 and peg.8052 and peg.8053 and peg.8057) or (peg.4547 and peg.8049 and peg.8053 and peg.8054 and peg.8057) or (peg.4547 and peg.8049 and peg.8053 and peg.8055 and peg.8057) or (peg.4550 and peg.6215 and peg.8049 and peg.8053 and peg.8057) or (peg.4550 and peg.8049 and peg.8053 and peg.8056 and peg.8057) or (peg.4551 and peg.6215 and peg.8049 and peg.8053 and peg.8057) or (peg.4551 and peg.8049 and peg.8053 and peg.8056 and peg.8057) or (peg.4552 and peg.6215 and peg.8049 and peg.8053 and peg.8057) or (peg.4552 and peg.8049 and peg.8053 and peg.8056 and peg.8057) or (peg.4553 and peg.6215 and peg.8049 and peg.8053 and peg.8057) or (peg.4553 and peg.8049 and peg.8053 and peg.8056 and peg.8057) or (peg.6215 and peg.6218 and peg.6219 and peg.6220 and peg.6221 and peg.6222 and peg.8049 and peg.8053 and peg.8057) or (peg.6215 and peg.8049 and peg.8050 and peg.8053 and peg.8057) or (peg.6215 and peg.8049 and peg.8051 and peg.8053 and peg.8057) or (peg.6215 and peg.8049 and peg.8052 and peg.8053 and peg.8057) or (peg.6215 and peg.8049 and peg.8053 and peg.8054 and peg.8057) or (peg.6215 and peg.8049 and peg.8053 and peg.8055 and peg.8057) or (peg.6218 and peg.6219 and peg.6220 and peg.6221 and peg.6222 and peg.8049 and peg.8053 and peg.8056 and peg.8057) or (peg.8049 and peg.8050 and peg.8053 and peg.8056 and peg.8057) or (peg.8049 and peg.8051 and peg.8053 and peg.8056 and peg.8057) or (peg.8049 and peg.8052 and peg.8053 and peg.8056 and peg.8057) or (peg.8049 and peg.8053 and peg.8054 and peg.8056 and peg.8057) or (peg.8049 and peg.8053 and peg.8055 and peg.8056 and peg.8057).
- H2O [cytosol] + ATP [cytosol] + Vitamin B12 [extracellular] => ADP [cytosol] + Phosphate [cytosol] + H+ [cytosol] + Vitamin B12 [cytosol]. Vitamin ABC transport, encoded by peg.1720.
- NADH + O2 + 2 H+ + 4-Hydroxymethylsalicylate => H2O + NAD + CO2 + 4-Hydroxymethylcatechol in the cytosol. salicylate,NADH:oxygen oxidoreductase (EC 1.14.13.1), encoded by (peg.4307) or (peg.4390).
- H2O + NAD + Imidazole acetaldehyde <=> NADH + 2 H+ + 4-Imidazoleacetate in the cytosol. Imidazole acetaldehyde:NAD+ oxidoreductase (EC 1.2.1.3), encoded by (peg.1034) or (peg.1087) or (peg.1224) or (peg.1498) or (peg.1592) or (peg.1938) or (peg.233) or (peg.2752) or (peg.2848) or (peg.2952) or (peg.3134) or (peg.3248) or (peg.3531) or (peg.4081) or (peg.6869) or (peg.6984) or (peg.7052) or (peg.8263) or (peg.8665) or (peg.8695).
- H2O + NAD + gamma-glutamyl-gamma-butyraldehyde <=> NADH + 2 H+ + gamma-Glutamyl-GABA in the cytosol. rxn05126 (EC 1.2.1.-), encoded by peg.8635.
- H2O + NADP + gamma-glutamyl-gamma-butyraldehyde <=> NADPH + 2 H+ + gamma-Glutamyl-GABA in the cytosol. gamma-glutamyl-gamma aminobutyric acid dehydrogenase (EC 1.2.1.-), encoded by peg.8635.
- NADPH + 2 O2 + 2 NO <=> NADP + H+ + 2 Nitrate in the cytosol. nitric oxide, NADPH2:oxygen oxidoreductase (EC 1.14.12.17), encoded by peg.3327.
- NADH + 2 O2 + 2 NO <=> NAD + H+ + 2 Nitrate in the cytosol. nitric oxide, NAD(P)H2:oxygen oxidoreductase (EC 1.14.12.17), encoded by peg.3327.
- H+ [extracellular] + Nitrate [extracellular] <=> H+ [cytosol] + Nitrate [cytosol]. nitrate transport in via proton symport, encoded by peg.2484.
- H+ [extracellular] + Inosine [extracellular] <=> H+ [cytosol] + Inosine [cytosol]. INSt2r, encoded by peg.8431.
- H2O [cytosol] + ATP [cytosol] + K+ [extracellular] => ADP [cytosol] + Phosphate [cytosol] + H+ [cytosol] + K+ [cytosol]. Potassium ABC transporter (EC 3.6.3.10, 3.6.3.12, 7.2.2.d), encoded by (peg.78) or (peg.79) or (peg.80).
- H2O [cytosol] + ATP [cytosol] + methanesulfonate [extracellular] => ADP [cytosol] + Phosphate [cytosol] + H+ [cytosol] + methanesulfonate [cytosol]. methanesulfonate transport via ABC system, encoded by (peg.2528 and peg.2532) or (peg.2528 and peg.4370) or (peg.2528 and peg.4463) or (peg.2528 and peg.7941) or (peg.2528 and peg.920) or (peg.2532 and peg.2533) or (peg.2532 and peg.2534) or (peg.2532 and peg.2535) or (peg.2532 and peg.3396) or (peg.2532 and peg.4366) or (peg.2532 and peg.4367) or (peg.2532 and peg.4368) or (peg.2532 and peg.4464) or (peg.2532 and peg.4465) or (peg.2532 and peg.4466) or (peg.2532 and peg.4481) or (peg.2532 and peg.6487 and peg.6488) or (peg.2532 and peg.7942) or (peg.2532 and peg.7943) or (peg.2532 and peg.918) or (peg.2532 and peg.919) or (peg.2533 and peg.4370) or (peg.2533 and peg.4463) or (peg.2533 and peg.7941) or (peg.2533 and peg.920) or (peg.2534 and peg.4370) or (peg.2534 and peg.4463) or (peg.2534 and peg.7941) or (peg.2534 and peg.920) or (peg.2535 and peg.4370) or (peg.2535 and peg.4463) or (peg.2535 and peg.7941) or (peg.2535 and peg.920) or (peg.3396 and peg.4370) or (peg.3396 and peg.4463) or (peg.3396 and peg.7941) or (peg.3396 and peg.920) or (peg.4366 and peg.4370) or (peg.4366 and peg.4463) or (peg.4366 and peg.7941) or (peg.4366 and peg.920) or (peg.4367 and peg.4370) or (peg.4367 and peg.4463) or (peg.4367 and peg.7941) or (peg.4367 and peg.920) or (peg.4368 and peg.4370) or (peg.4368 and peg.4463) or (peg.4368 and peg.7941) or (peg.4368 and peg.920) or (peg.4370 and peg.4464) or (peg.4370 and peg.4465) or (peg.4370 and peg.4466) or (peg.4370 and peg.4481) or (peg.4370 and peg.6487 and peg.6488) or (peg.4370 and peg.7942) or (peg.4370 and peg.7943) or (peg.4370 and peg.918) or (peg.4370 and peg.919) or (peg.4463 and peg.4464) or (peg.4463 and peg.4465) or (peg.4463 and peg.4466) or (peg.4463 and peg.4481) or (peg.4463 and peg.6487 and peg.6488) or (peg.4463 and peg.7942) or (peg.4463 and peg.7943) or (peg.4463 and peg.918) or (peg.4463 and peg.919) or (peg.4464 and peg.7941) or (peg.4464 and peg.920) or (peg.4465 and peg.7941) or (peg.4465 and peg.920) or (peg.4466 and peg.7941) or (peg.4466 and peg.920) or (peg.4481 and peg.7941) or (peg.4481 and peg.920) or (peg.6487 and peg.6488 and peg.7941) or (peg.6487 and peg.6488 and peg.920) or (peg.7941 and peg.7942) or (peg.7941 and peg.7943) or (peg.7941 and peg.918) or (peg.7941 and peg.919) or (peg.7942 and peg.920) or (peg.7943 and peg.920) or (peg.918 and peg.920) or (peg.919 and peg.920).
- O2 + FMNH2 + methanesulfonate => H2O + FMN + Formaldehyde + Sulfite in the cytosol. FMNH2-dependent monooxygenase (methanesulfonate) (EC 1.14.14.34), encoded by (peg.1643) or (peg.6489) or (peg.922).
- H2O [cytosol] + ATP [cytosol] + Phosphate [extracellular] <=> ADP [cytosol] + 2 Phosphate [cytosol] + H+ [cytosol]. Orthophosphate-ABC transport (EC 3.6.3.27, 3.A.1.7.-, 7.3.2.1), encoded by peg.5880 and peg.5882 and peg.5883 and peg.5881.
- H+ + hexadecanoyl-acp + Malonyl-acyl-carrierprotein- => CO2 + ACP + 3-Oxooctodecanoyl-ACP in the cytosol. 3-Oxooctodecanoyl-ACP:malonyl-[acyl-carrier-protein] C-acyltransferase (decarboxylating) (EC 2.3.1.0), encoded by (peg.2014 and peg.2886) or (peg.2016 and peg.2886) or (peg.2882 and peg.2886) or (peg.2886 and peg.3696) or (peg.2886 and peg.3702).
- NADPH + H+ + 3-Oxooctodecanoyl-ACP <=> NADP + 3-Hydroxyoctodecanoyl-ACP in the cytosol. 3-Hydroxyoctodecanoyl-ACP:NADP+ oxidoreductase (EC 1.1.1.0), encoded by (peg.1754) or (peg.2093) or (peg.234) or (peg.2595) or (peg.2649) or (peg.2742) or (peg.2884) or (peg.3143) or (peg.402) or (peg.6040) or (peg.6142) or (peg.6167) or (peg.7313) or (peg.8091) or (peg.8161) or (peg.8189) or (peg.8192).
- 3-Hydroxyoctodecanoyl-ACP <=> H2O + trans-Octodec-2-enoyl-ACP in the cytosol. trans-Octodec-2-enoyl-ACP hydro-lyase (EC 4.2.1.0), encoded by (peg.5459) or (peg.6835).
- NADPH + H+ + trans-Octodec-2-enoyl-ACP => NADP + Octodecanoyl-ACP in the cytosol. Octodecanoyl-ACP:NADP+ oxidoreductase (A-specific) (EC 1.3.1.0), encoded by peg.1813.
- NADH + H+ + trans-Octodec-2-enoyl-ACP => NAD + Octodecanoyl-ACP in the cytosol. trans-Octodec-2-enoyl-ACP:NAD+ oxidoreductase (A-specific) (EC 1.3.1.0), encoded by (peg.4546) or (peg.5517) or (peg.6817).
- (S)-3-Hydroxytetradecanoyl-CoA <=> H2O + (2E)-Tetradecenoyl-CoA in the cytosol. (S)-3-Hydroxytetradecanoyl-CoA hydro-lyase (EC 4.2.1.17), encoded by (peg.2051) or (peg.2422) or (peg.2735) or (peg.3519) or (peg.3611) or (peg.4101) or (peg.4294) or (peg.4321) or (peg.4330) or (peg.4339) or (peg.4341) or (peg.4875) or (peg.5754) or (peg.6492) or (peg.6894) or (peg.7174) or (peg.7376) or (peg.7378) or (peg.7644) or (peg.7993) or (peg.8154) or (peg.8193).
- NADH + H+ + (2E)-Tetradecenoyl-CoA => NAD + Myristoyl-CoA in the cytosol. acyl-CoA dehydrogenase (tetradecanoyl-CoA) (EC 1.3.99.3), encoded by (peg.1639) or (peg.2729) or (peg.2734) or (peg.2746) or (peg.3613) or (peg.3693) or (peg.4393) or (peg.4488) or (peg.4494) or (peg.5756) or (peg.6143) or (peg.6148) or (peg.6522) or (peg.7146) or (peg.7326) or (peg.7633) or (peg.7647) or (peg.8153) or (peg.8155) or (peg.8168) or (peg.8651).
- Arsenite [cytosol] <=> Arsenite [extracellular]. arsenite transporter via uniport, encoded by peg.3046.
- H2O [cytosol] + ATP [cytosol] + Gly-Tyr [extracellular] => ADP [cytosol] + Phosphate [cytosol] + Gly-Tyr [cytosol]. Gly-Try ABC transporters (EC 3.A.1.5.-), encoded by (peg.1923) or (peg.1924) or (peg.1925) or (peg.1926) or (peg.1927) or (peg.1928) or (peg.4050) or (peg.4402) or (peg.4403) or (peg.5025) or (peg.7153) or (peg.8444) or (peg.8445) or (peg.8446) or (peg.8447) or (peg.8448).
- H2O [cytosol] + ATP [cytosol] + Sulfate [extracellular] => ADP [cytosol] + Phosphate [cytosol] + Sulfate [cytosol] + H+ [cytosol]. Sulfate-ABC transport (EC 3.6.3.25), encoded by (peg.2790) or (peg.6460 and peg.6461 and peg.6462 and peg.6463).
- Sulfate [extracellular] + H+ [extracellular] <=> Sulfate [cytosol] + H+ [cytosol]. sulfate transport in via proton symport (EC 2.A.53.-.-), encoded by peg.52.
- H2O + ATP + GTP + Sulfate <=> Phosphate + PPi + GDP + APS in the cytosol. Sulfate adenyltransferase (EC 2.7.7.4), encoded by peg.4240 and peg.4241.
- NADH [cytosol] + 4.5 H+ [cytosol] + Ubiquinone-8 [cytosol] <=> NAD [cytosol] + 3.5 H+ [extracellular] + Ubiquinol-8 [cytosol]. NADH dehydrogenase (ubiquinone-8 & 3.5 protons) (EC 1.6.5.3), encoded by (peg.2210 and peg.30 and peg.32 and peg.33 and peg.34 and peg.35 and peg.36 and peg.37 and peg.38 and peg.39 and peg.40 and peg.41 and peg.42 and peg.43) or (peg.30 and peg.31 and peg.32 and peg.33 and peg.34 and peg.35 and peg.36 and peg.37 and peg.38 and peg.39 and peg.40 and peg.41 and peg.42 and peg.43).
- H+ [extracellular] + Cytidine [extracellular] <=> H+ [cytosol] + Cytidine [cytosol]. Cytidine ion-coupled transport, encoded by peg.8431.
- ITP + Cytidine <=> CMP + IDP in the cytosol. ITP:cytidine 5'-phosphotransferase (EC 2.7.1.48), encoded by peg.4888.
- ATP + CoA + H+ + fa1 => PPi + AMP + fa1coa in the cytosol. FACOAL140(ISO) (EC 6.2.1.3), encoded by (peg.2054) or (peg.2058) or (peg.2227) or (peg.2732) or (peg.2737) or (peg.2738) or (peg.2747) or (peg.3345) or (peg.3502) or (peg.3525) or (peg.3610) or (peg.3697) or (peg.4291) or (peg.4296) or (peg.4322) or (peg.469) or (peg.5111) or (peg.553) or (peg.5983 and peg.5984) or (peg.6139) or (peg.6157) or (peg.6169) or (peg.6412) or (peg.7651) or (peg.8058) or (peg.8092) or (peg.8107) or (peg.8143) or (peg.8394) or (peg.924) or (peg.964).
- H+ [extracellular] + Deoxyguanosine [extracellular] <=> H+ [cytosol] + Deoxyguanosine [cytosol]. deoxyguanosine transport in via proton symport, encoded by peg.8431.
- H2O [cytosol] + ATP [cytosol] + Isethionate [extracellular] => ADP [cytosol] + Phosphate [cytosol] + H+ [cytosol] + Isethionate [cytosol]. Isethionate transport via ABC system, encoded by (peg.2528 and peg.2532) or (peg.2528 and peg.4370) or (peg.2528 and peg.4463) or (peg.2528 and peg.7941) or (peg.2528 and peg.920) or (peg.2532 and peg.2533) or (peg.2532 and peg.2534) or (peg.2532 and peg.2535) or (peg.2532 and peg.3396) or (peg.2532 and peg.4366) or (peg.2532 and peg.4367) or (peg.2532 and peg.4368) or (peg.2532 and peg.4464) or (peg.2532 and peg.4465) or (peg.2532 and peg.4466) or (peg.2532 and peg.4481) or (peg.2532 and peg.6487 and peg.6488) or (peg.2532 and peg.7942) or (peg.2532 and peg.7943) or (peg.2532 and peg.918) or (peg.2532 and peg.919) or (peg.2533 and peg.4370) or (peg.2533 and peg.4463) or (peg.2533 and peg.7941) or (peg.2533 and peg.920) or (peg.2534 and peg.4370) or (peg.2534 and peg.4463) or (peg.2534 and peg.7941) or (peg.2534 and peg.920) or (peg.2535 and peg.4370) or (peg.2535 and peg.4463) or (peg.2535 and peg.7941) or (peg.2535 and peg.920) or (peg.3396 and peg.4370) or (peg.3396 and peg.4463) or (peg.3396 and peg.7941) or (peg.3396 and peg.920) or (peg.4366 and peg.4370) or (peg.4366 and peg.4463) or (peg.4366 and peg.7941) or (peg.4366 and peg.920) or (peg.4367 and peg.4370) or (peg.4367 and peg.4463) or (peg.4367 and peg.7941) or (peg.4367 and peg.920) or (peg.4368 and peg.4370) or (peg.4368 and peg.4463) or (peg.4368 and peg.7941) or (peg.4368 and peg.920) or (peg.4370 and peg.4464) or (peg.4370 and peg.4465) or (peg.4370 and peg.4466) or (peg.4370 and peg.4481) or (peg.4370 and peg.6487 and peg.6488) or (peg.4370 and peg.7942) or (peg.4370 and peg.7943) or (peg.4370 and peg.918) or (peg.4370 and peg.919) or (peg.4463 and peg.4464) or (peg.4463 and peg.4465) or (peg.4463 and peg.4466) or (peg.4463 and peg.4481) or (peg.4463 and peg.6487 and peg.6488) or (peg.4463 and peg.7942) or (peg.4463 and peg.7943) or (peg.4463 and peg.918) or (peg.4463 and peg.919) or (peg.4464 and peg.7941) or (peg.4464 and peg.920) or (peg.4465 and peg.7941) or (peg.4465 and peg.920) or (peg.4466 and peg.7941) or (peg.4466 and peg.920) or (peg.4481 and peg.7941) or (peg.4481 and peg.920) or (peg.6487 and peg.6488 and peg.7941) or (peg.6487 and peg.6488 and peg.920) or (peg.7941 and peg.7942) or (peg.7941 and peg.7943) or (peg.7941 and peg.918) or (peg.7941 and peg.919) or (peg.7942 and peg.920) or (peg.7943 and peg.920) or (peg.918 and peg.920) or (peg.919 and peg.920).
- O2 + FMNH2 + Isethionate => H2O + FMN + Sulfite + Glycolaldehyde in the cytosol. FMNH2-dependent monooxygenase (EC 1.14.14.5), encoded by (peg.1643) or (peg.6489) or (peg.922).
- H2O + NAD + Glycolaldehyde <=> NADH + 2 H+ + Glycolate in the cytosol. glycolaldehyde:NAD+ oxidoreductase (EC 1.2.1.21), encoded by GAPFILLING.
- O2 + Glycolate => H2O2 + Glyoxalate in the cytosol. (S)-2-Hydroxy-acid:oxygen 2-oxidoreductase (EC 1.1.3.15), encoded by (peg.2476) or (peg.7438).
- 2-Oxoglutarate [extracellular] + H+ [extracellular] <=> 2-Oxoglutarate [cytosol] + H+ [cytosol]. 2-oxoglutarate transport in via proton symport (EC 2.A.1.6.-), encoded by (peg.4311) or (peg.4396) or (peg.6320) or (peg.6339).
- O2 + 2-Oxoglutarate + Taurine => CO2 + Succinate + Sulfite + Aminoacetaldehyde in the cytosol. Taurine, 2-oxoglutarate:O2 oxidoreductase (sulfite-forming) (EC 1.14.11.17), encoded by (peg.869) or (peg.4447) or (peg.2522) or (peg.2537).
- Cl- [extracellular] <=> Cl- [cytosol]. chlorideion transport out via diffusion, encoded by (peg.6146) or (peg.6308) or (peg.7478) or (peg.7971).
- H2O + 1,3-Bisphospho-D-glycerate => Phosphate + 2 H+ + 3-Phosphoglycerate in the cytosol. 3-Phospho-D-glyceroyl phosphate phosphohydrolase (EC 3.6.1.7), encoded by peg.4017.
- NADH + H+ + Ubiquinone-8 => NAD + Ubiquinol-8 in the cytosol. NADH dehydrogenase (ubiquinone-8 ) (EC 1.6.5.2, 1.6.5.3, 1.6.5.9), encoded by (peg.382) or (peg.4345) or (peg.7728).
- H2O [cytosol] + ATP [cytosol] + gly-glu-L [extracellular] => ADP [cytosol] + Phosphate [cytosol] + H+ [cytosol] + gly-glu-L [cytosol]. Dipeptide transport via ABC system (gly-glu), encoded by (peg.1923) or (peg.1924) or (peg.1925) or (peg.1926) or (peg.1927) or (peg.1928) or (peg.4050) or (peg.4402) or (peg.4403) or (peg.5025) or (peg.7153) or (peg.8444) or (peg.8445) or (peg.8446) or (peg.8447) or (peg.8448).